1196191.3 (emmamglass/PATHGENN): Histidine metabolism
Organism: Listeria monocytogenes serotype 1/2a str. 10-1321
11 reactions and 13 genes.
The model file names no subsystems; reactions are grouped by the subsystem or pathway that their identifiers have in BiGG, VMH, KEGG or MetaCyc, so a group may be only a fragment of its pathway.
Identifiers like eoc:CE10_0721 are KEGG genes, often of other species, which seem to stand in for this genome's matching genes.

1. 4-imidazolone-5-propanoate amidohydrolase, EC 3.5.2.7
   4-Imidazolone-5-propanoate + H2O → N-Formimino-L-glutamate  (cytosol)
   Genes: eoc:CE10_0721

2. Phosphoribosyladenosine Triphosphate:Pyrophosphate Phosphoribosyltransferase, EC 2.4.2.17
   ATP + PRPP → Phosphoribosyl-ATP + PPi + H+  (cytosol)
   Genes: lmo:lmo0568 or lmn:LM5578_0597

3. Phosphoribosyl-Atp Pyrophosphatase, EC 3.6.1.31
   H2O + Phosphoribosyl-ATP → PPi + 2 H+ + Phosphoribosyl-AMP  (cytosol)
   Genes: lmo:lmo0561

4. 1-(5-phospho-D-ribosyl)-AMP 1,6-hydrolase, EC 3.5.4.19
   Phosphoribosyl-AMP + H2O ⇌ phosphoribosylformiminoaicar-phosphate  (cytosol)
   Genes: lmo:lmo0562

5. 1-(5-Phosphoribosyl)-5-[(5-Phosphoribosylamino)Methylideneamino]Imidazole-4-Carboxamide Ketol-Isomerase, EC 5.3.1.16
   phosphoribosylformiminoaicar-phosphate ⇌ phosphoribulosylformimino-AICAR-phosphate  (cytosol)
   Genes: cbae:COR50_10460 or lmo:lmo0564

6. GLUTAMIDOTRANS-RXN, EC 2.4.2.-, 4.1.3.-, 4.3.2.10
   L-Glutamine + phosphoribulosylformimino-AICAR-phosphate → L-Glutamate + H+ + D-erythro-imidazol-glycerol-phosphate + AICAR  (cytosol)
   Genes: lmn:LM5578_0591 or lmo:lmo0565

7. 5-Amino-2-oxopentanoate:2-oxoglutarate aminotransferase, EC 2.6.1.9
   L-Glutamate + imidazole acetol-phosphate ⇌ 2-Oxoglutarate + L-histidinol-phosphate  (cytosol)
   Genes: lmn:LM5578_2126

8. HISTIDPHOS-RXN, EC 3.1.3.15
   L-histidinol-phosphate + H2O → Phosphate + L-Histidinol  (cytosol)
   Genes: lmo:lmo0570

9. Histidinol dehydrogenase, EC 1.1.1.23
   L-Histidinol + NAD ⇌ NADH + H+ + L-Histidinal  (cytosol)
   Genes: lmo:lmo0567

10. Histidinal dehydrogenase, EC 1.1.1.23
   L-Histidinal + H2O + NAD ⇌ L-Histidine + NADH + 2 H+  (cytosol)
   Genes: lmo:lmo0567

11. D-erythro-1-(Imidazol-4-yl)glycerol 3-phosphate hydro-lyase, EC 4.2.1.19
   D-erythro-imidazol-glycerol-phosphate → imidazole acetol-phosphate + H2O  (cytosol)
   Genes: lmo:lmo0566

Genes: lmo:lmo0567, eoc:CE10_0721, lmo:lmo0568, lmn:LM5578_0597, lmo:lmo0566, cbae:COR50_10460, lmo:lmo0564, lmo:lmo0570, lmo:lmo0562, lmn:LM5578_0591, lmo:lmo0565, lmo:lmo0561, lmn:LM5578_2126